1236608.7 (emmamglass/PATHGENN): Nicotinate and nicotinamide metabolism
Organism: Moraxella catarrhalis BBH18
15 reactions and 22 genes.
The model file names no subsystems; reactions are grouped by the subsystem or pathway that their identifiers have in BiGG, VMH, KEGG or MetaCyc, so a group may be only a fragment of its pathway.
Gene identifiers with a prefix, such as mct:MCR_0629, appear to be sequence matches in KEGG and can belong to other species.

- NAD + ATP <-> NADP + ADP + H+ in the cytosol. Rxnbwi-19.X (EC 2.7.1.23), encoded by mct:MCR_0629.
- H2O + NAD -> Nicotinamide ribonucleotide + AMP + 2 H+ in the cytosol. NAD diphosphatase (EC 3.6.1.22, 3.6.1.9), encoded by mcat:MC25239_01746 or hco:LOKO_01610 or mct:MCR_0878 or rta:Rta_31480.
- ATP + Nicotinamide ribonucleotide <-> NAD + PPi in the cytosol. Atp:Nicotinamide-Nucleotide Adenylyltransferase, Nucleus (EC 2.7.7.1, 2.7.7.18), encoded by mct:MCR_1657 or gdj:Gdia_1083 or mcat:MC25239_00197 or mct:MCR_1646.
- H2O + Nicotinamide ribonucleotide <-> N-Ribosylnicotinamide + Phosphate in the cytosol. Nicotinamide ribonucleotide phosphohydrolase (EC 3.1.3.5), encoded by mct:MCR_0316 or csh:Closa_3590 or bana:BARAN1_0251.
- ATP + N-Ribosylnicotinamide <-> ADP + H+ + Nicotinamide ribonucleotide in the cytosol. ATP:N-ribosylnicotinamide 5'-phosphotransferase (EC 2.7.1.22), encoded by mct:MCR_1646.
- Maleate + NH3 <-> Maleamate + H2O in the cytosol. Maleamate Amidohydrolase (EC 3.5.1.107), encoded by buo:BRPE64_CCDS01820.
- NAD + NADPH <-> NADH + NADP in the cytosol. Nad(P)(+) Transhydrogenase (B-Specific) (EC 1.6.1.1, 1.6.1.2, 1.6.1.3), encoded by mct:MCR_1106.
- O2 + L-Aspartate -> H2O2 + Iminoaspartate in the cytosol. L-Aspartate Oxidase (EC 1.4.3.16), encoded by mct:MCR_0795.
- Iminoaspartate + Glycerone-phosphate -> Quinolinate + 2 H2O + Phosphate + H+ in the cytosol. Quinolinate Synthase (EC 2.5.1.72), encoded by saga:M5M_19155 or mct:MCR_0794.
- Methylitaconate <-> Dimethylmaleic acid in the cytosol. Methylitaconate delta2-delta3-isomerase (EC 5.3.3.6), encoded by nth:Nther_2156.
- Deamido-NAD + H2O <-> Nicotinate ribonucleotide + AMP + 2 H+ in the cytosol. Deamino-NAD+ nucleotidohydrolase (EC 3.6.1.22, 3.6.1.9), encoded by mcat:MC25239_01746 or hco:LOKO_01610 or mct:MCR_0878 or rta:Rta_31480.
- ATP + Nicotinate ribonucleotide -> PPi + Deamido-NAD in the cytosol. Atp:Nicotinamide-Nucleotide Adenylyltransferase, Nucleus (EC 2.7.7.1, 2.7.7.18), encoded by mct:MCR_1657 or gdj:Gdia_1083 or mcat:MC25239_00197 or mct:MCR_1646.
- H2O + ATP + L-Glutamine + Deamido-NAD -> NAD + PPi + AMP + L-Glutamate + 2 H+ in the cytosol. Nad(+) Synthase (Glutamine-Hydrolysing) (EC 6.3.5.1), encoded by mct:MCR_0337 or lhk:LHK_01269.
- H2O + Nicotinate ribonucleotide -> Nicotinate D-ribonucleoside + Phosphate in the cytosol. Nicotinate D-ribonucleotide phosphohydrolase (EC 3.1.3.5), encoded by mct:MCR_0316 or csh:Closa_3590 or bana:BARAN1_0251.
- PPi + Nicotinate ribonucleotide <-> Niacin + PRPP in the cytosol. Nicotinate Phosphoribosyltransferase (EC 2.4.2.11), encoded by aaxa:NCTC10138_01451 or mct:MCR_1152.